Roseburia intestinalis L1-82 (danielriosgarza/hungerGamesModel), a genome-scale metabolic model of Roseburia intestinalis: subsystems with one or two reactions

- L-allysine -> H2O + H+ + 1-piperideine-6-carboxylate in the cytoplasm. 2-Aminoadipate 6-semialdehyde (EC 1.2.1.31, 1.4.1.18), no gene assigned.
Subsystem: Tropane, piperidine and pyridine alkaloid biosynthesis

- L-cysteinylglycine + H2O -> L-cysteine + Glycine in the cytoplasm. Alanyl Aminopeptidase (Cys-Gly) (EC 3.4.11.1, 3.4.11.2, 3.4.11.23), encoded by 536231.75.peg.3510 or 536231.75.peg.3745 or 536231.75.peg.1991.
Subsystem: Glutathione metabolism

- L-aspartate(1-) + H+ -> beta-alanine + CO2 in the cytoplasm. Aspartate 1-Decarboxylase (EC 4.1.1.11, 4.1.1.15), encoded by 536231.75.peg.18.
Subsystem: beta-Alanine metabolism

- Carbamate + 2 H+ <-> CO2 + Ammonium in the cytoplasm. carbamate hydro-lyase, no gene assigned.
Subsystem: Nitrogen metabolism

- Coproporphyrinogen III + 2 H+ + O2 -> 2 CO2 + 2 H2O + Protoporphyrinogen IX in the cytoplasm. Coproporphyrinogen Oxidase (O2 Required) (EC 1.3.3.3), encoded by 536231.75.peg.2814.
Subsystem: Heme synthesis

- dTTP + D-Glucose 1-phosphate + H+ -> dTDP-glucose(2-) + Diphosphate in the cytoplasm. Glucose-1-Phosphate Thymidylyltransferase (EC 2.7.7.24), encoded by 536231.75.peg.782.
- dTDP-glucose(2-) -> dTDP-4-dehydro-6-deoxy-alpha-D-glucose(2-) + H2O in the cytoplasm. DTDPglucose 4, 6-Dehydratase (EC 4.2.1.46), encoded by 536231.75.peg.817 or 536231.75.peg.781.
Subsystem: Nucleotide sugar metabolism

- phosphate + Sucrose <-> D-Fructose + D-Glucose 1-phosphate in the cytoplasm. Glucosyltransferase IV, reversible, encoded by 536231.75.peg.4176.
- dTDP-4-dehydro-6-deoxy-L-mannose(2-) + H+ + NADPH <-> dTDP-L-rhamnose + NADP+ in the cytoplasm. dTDP-4-dehydrorhamnose reductase, reversible, encoded by 536231.75.peg.779.
Subsystem: Lipopolysaccharide biosynthesis

- ATP + L-glutamate(1-) + tRNA (Glu) -> AMP + L-Glutamyl-tRNA(Glu) + Diphosphate in the cytoplasm. Glutamyl-tRNA synthetase (EC 6.1.1, 6.1.1.17, 6.1.1.24), encoded by 536231.75.peg.2339.
Subsystem: tRNA Charging

- Guanine + 5-Phospho-alpha-D-ribose 1-diphosphate -> GMP + Diphosphate in the cytoplasm. Guanine Phosphoribosyltransferase (EC 2.4.2.22, 2.4.2.7, 2.4.2.8), encoded by 536231.75.peg.3592.
- Hypoxanthine + 5-Phospho-alpha-D-ribose 1-diphosphate -> IMP + Diphosphate in the cytoplasm. Hypoxanthine Phosphoribosyltransferase (Hypoxanthine) (EC 2.4.2.8), encoded by 536231.75.peg.3592.
Subsystem: Nucleotide salvage pathway

- CO2 + H2O <-> H+ + Bicarbonate in the cytoplasm. Carboxylic Acid Dissociation, no gene assigned.
Subsystem: Miscellaneous

- Isopentenyl diphosphate <-> Dimethylallyl diphosphate in the cytoplasm. Isopentenyl-Diphosphate D-Isomerase (EC 5.3.3.2), encoded by 536231.75.peg.1571.
Subsystem: Squalene and cholesterol synthesis

- 2-Methylnaphthalene + Fumarate -> Naphthyl-2-methyl-succinic acid in the cytoplasm. Spore photoproduct lyase (EC 4.1.99.-), encoded by 536231.75.peg.3160.
Subsystem: Naphthalene degradation

- 5-Oxo-4,5-dihydrofuran-2-acetate + H2O -> 3-Oxoadipate + H+ in the cytoplasm. 3-oxoadipate enol-lactone hydrolase (EC 3.1.1.24), encoded by 536231.75.peg.3963.
Subsystem: Benzoate degradation

- H2O + Diphosphate -> H+ + 2 phosphate in the cytoplasm. Inorganic Diphosphatase (EC 3.6.1.1), encoded by 536231.75.peg.2826.
Subsystem: Oxidative phosphorylation

- 5-Hydroxyisourate + H2O <-> (R)-Allantoin + CO2 in the cytoplasm. RE3351C, no gene assigned.
Subsystem: Others

- Isochorismate -> pyruvate + Salicylic acid, o-Hydroxybenzoic acid in the cytoplasm. Isochorismate pyruvate-lyase (salicylate-forming), encoded by 536231.75.peg.3160.
Subsystem: Biosynthesis of siderophore group nonribosomal peptides

- ATP + H2O + Selenide -> AMP + phosphate + Selenophosphate in the cytoplasm. Selenophosphate Synthase (EC 2.7.9.3), encoded by 536231.75.peg.408.
Subsystem: Selenoamino acid metabolism

- Hydrogen peroxide + Reduced thioredoxin -> 2 H2O + Oxidized thioredoxin in the cytoplasm. hydrogen peroxide reductase (thioredoxin) (EC 1.11.1.15, 1.11.1.16), encoded by 536231.75.peg.325 or 536231.75.peg.1804 or 536231.75.peg.571.
Subsystem: ROS detoxification